One subsystem of GeneralModelUpdatedV2 (HelikarLab/COMO), a genome-scale metabolic model of Homo sapiens: 98 reactions and 13 genes.

1. Acgagbside Hs Intracellular Transport
   Alpha-GalNac-Globoside [cytosol] ⇌ Alpha-GalNac-Globoside [Golgi apparatus]
   Evidence: PMID 15907394
   Note: unknown mechanism for transport - however must get to other intracellular compartments (e.g. lysosome for degradation) NJ

2. Blood Group Intracellular Transport
   Type Iiia Glycolipid [Golgi apparatus] ⇌ Type Iiia Glycolipid [cytosol]
   Note: unknown mechanism, however these blood groups need to make it to the extracellular surface of cells NJ

3. Blood Group Intracellular Transport
   Type Iiiab [Golgi apparatus] ⇌ Type Iiiab [cytosol]
   Note: unknown mechanism, however these blood groups need to make it to the extracellular surface of cells NJ

4. N-Acetyl-Galactosamine Intracellular Transport
   N-Acetyl-D-Galactosamine [Golgi apparatus] ⇌ N-Acetyl-D-Galactosamine [cytosol]
   Note: unknown mechanism - may be vesicular NJ

5. Acgbgbside Hs Intracellular Transport
   Beta-GalNac-Globoside [cytosol] ⇌ Beta-GalNac-Globoside [Golgi apparatus]
   Evidence: PMID 15907394
   Note: unknown mechanism for transport - however must get to other intracellular compartments (e.g. lysosome for degradation) NJ

6. Acn13Acngalgbside Hs Intracellular Transport
   Sialyl-(1,3)-Sialyl-(2,6)-Galactosylgloboside [cytosol] ⇌ Sialyl-(1,3)-Sialyl-(2,6)-Galactosylgloboside [Golgi apparatus]
   Evidence: PMID 8206147
   Note: unknown mechanism for transport - intracellular transport occurs, most details are unknown - see for example Varki glycobiology text or numerous reviews (PMID: 8206147) NJ

7. Acn23Acngalgbside Intracellular Transport
   Salyl-(2,3)-Sialyl-(2,6)-Galactosylgloboside [cytosol] ⇌ Salyl-(2,3)-Sialyl-(2,6)-Galactosylgloboside [Golgi apparatus]
   Evidence: PMID 8206147
   Note: unknown mechanism for transport - intracellular transport occurs, most details are unknown - see for example Varki glycobiology text or numerous reviews (PMID: 8206147) NJ

8. Blood Group Intracellular Transport
   3',8'-LD1 [Golgi apparatus] ⇌ 3',8'-LD1 [cytosol]
   Note: unknown mechanism, however these blood groups need to make it to the extracellular surface of cells NJ

9. Acnacngalgbside Hs Intracellular Transport
   Disialyl-Galactosylgloboside [cytosol] ⇌ Disialyl-Galactosylgloboside [Golgi apparatus]
   Evidence: PMID 8206147
   Note: unknown mechanism for transport - intracellular transport occurs, most details are unknown - see for example Varki glycobiology text or numerous reviews (PMID: 8206147) NJ

10. Blood Group Intracellular Transport
   Vi3Neuac-Nlc6Cer [Golgi apparatus] ⇌ Vi3Neuac-Nlc6Cer [cytosol]
   Note: unknown mechanism, however these blood groups need to make it to the extracellular surface of cells NJ

11. Acetate Transport, Golgi Apparatus
   Acetate [cytosol] ⇌ Acetate [Golgi apparatus]
   Evidence: PMID 15755952

12. Ceramide Transport Protein
   N-Acylsphingosine [cytosol] ⇌ N-Acylsphingosine [Golgi apparatus]
   Genes: CERT1
   Evidence: PMID 12803919, 14685229, 15596449, 15907394
   Note: non-vesicular intracellular transport of ceramide

13. Ceramide Transport Protein
   D-Glucosyl-N-Acylsphingosine [cytosol] ⇌ D-Glucosyl-N-Acylsphingosine [Golgi apparatus]
   Genes: CERT1
   Evidence: PMID 12803919, 14685229, 15596449, 15907394
   Note: non-vesicular intracellular transport of glucocerebroside

14. Choline Phosphate Intracellular Transport
   Choline Phosphate [cytosol] ⇌ Choline Phosphate [Golgi apparatus]
   Note: unknown mechanism for transport - no strong evidence to indicate further lysosomal or golgi metabolism NJ

15. Choline Intracellular Transport
   Choline [Golgi apparatus] ⇌ Choline [cytosol]
   Note: unknown mechanism NJ

16. Transport of Cytidine-5'-Monophosphate-N-Acetyl-Beta-Neuraminate via CMP Antiport, Golgi Apparatus
   Cytidine 5'-Monophosphate [Golgi apparatus] + Cytidine-5'-Monophosphate-N-Acetyl-Beta-Neuraminate [cytosol] ⇌ Cytidine 5'-Monophosphate [cytosol] + Cytidine-5'-Monophosphate-N-Acetyl-Beta-Neuraminate [Golgi apparatus]
   Genes: SLC35A1
   Evidence: PMID 12759756, 9010752, 9644260

17. CO2 Golgi Transport
   Carbon Dioxide [cytosol] ⇌ Carbon Dioxide [Golgi apparatus]

18. Transport of Coenzyme A (Diffusion), Golgi Apparatus
   Coenzyme A [cytosol] ⇌ Coenzyme A [Golgi apparatus]

19. Digalsgalside Hs Intracellular Transport
   Digalactosylceramidesulfate [cytosol] ⇌ Digalactosylceramidesulfate [Golgi apparatus]
   Evidence: PMID 8206147
   Note: unknown mechanism for transport - intracellular transport occurs, most details are unknown - see for example Varki glycobiology text or numerous reviews (PMID: 8206147) NJ

20. Digalside Hs Intracellular Transport
   Digalactosylceramide [cytosol] ⇌ Digalactosylceramide [Golgi apparatus]
   Note: unknown mechanism for transport - however must get to other intracellular compartments (e.g. lysosome for degradation) NJ

21. Transport of F1Alpha  (from Golgi to Lysosome)
   F1Alpha [Golgi apparatus] ⇌ F1Alpha [lysosome]

22. Blood Group Intracellular Transport
   Iii3Fuc-Nlc6Cer [Golgi apparatus] ⇌ Iii3Fuc-Nlc6Cer [cytosol]
   Note: unknown mechanism, however these blood groups need to make it to the extracellular surface of cells NJ

23. Blood Group Intracellular Transport
   Lea Glycolipid [Golgi apparatus] ⇌ Lea Glycolipid [cytosol]
   Note: unknown mechanism, however these blood groups need to make it to the extracellular surface of cells NJ

24. Blood Group Intracellular Transport
   (Gal)2 (GalNac)1 (Glc)1 (GlcNac)1 (LFuc)2 (Cer)1 [Golgi apparatus] ⇌ (Gal)2 (GalNac)1 (Glc)1 (GlcNac)1 (LFuc)2 (Cer)1 [cytosol]
   Note: unknown mechanism, however these blood groups need to make it to the extracellular surface of cells NJ

25. Blood Group Intracellular Transport
   Iv3-A-Neuac,Iii3-A-Fuc-Nlc4Cer [Golgi apparatus] ⇌ Iv3-A-Neuac,Iii3-A-Fuc-Nlc4Cer [cytosol]
   Note: unknown mechanism, however these blood groups need to make it to the extracellular surface of cells NJ

26. Blood Group Intracellular Transport
   Iv3-A-Neu5Ac,Iii4-A-Fuc-Lc4Cer [Golgi apparatus] ⇌ Iv3-A-Neu5Ac,Iii4-A-Fuc-Lc4Cer [cytosol]
   Note: unknown mechanism, however these blood groups need to make it to the extracellular surface of cells NJ

27. Blood Group Intracellular Transport
   Ley Glycolipid [Golgi apparatus] ⇌ Ley Glycolipid [cytosol]
   Note: unknown mechanism, however these blood groups need to make it to the extracellular surface of cells NJ

28. Blood Group Intracellular Transport
   V3Fuc,Iii3Fuc-Nlc6Cer [Golgi apparatus] ⇌ V3Fuc,Iii3Fuc-Nlc6Cer [cytosol]
   Note: unknown mechanism, however these blood groups need to make it to the extracellular surface of cells NJ

29. Blood Group Intracellular Transport
   (Gal)4 (Glc)1 (GlcNac)3 (LFuc)3 (Cer)1 [Golgi apparatus] ⇌ (Gal)4 (Glc)1 (GlcNac)3 (LFuc)3 (Cer)1 [cytosol]
   Note: unknown mechanism, however these blood groups need to make it to the extracellular surface of cells NJ

30. Blood Group Intracellular Transport
   (Gal)3 (Glc)1 (GlcNac)2 (LFuc)3 (Cer)1 [Golgi apparatus] ⇌ (Gal)3 (Glc)1 (GlcNac)2 (LFuc)3 (Cer)1 [cytosol]
   Note: unknown mechanism, however these blood groups need to make it to the extracellular surface of cells NJ

31. Blood Group Intracellular Transport
   Leb Glycolipid [Golgi apparatus] ⇌ Leb Glycolipid [cytosol]
   Note: unknown mechanism, however these blood groups need to make it to the extracellular surface of cells NJ

32. Blood Group Intracellular Transport
   Lacto-N-Fucopentaosyl Iii Ceramide [Golgi apparatus] ⇌ Lacto-N-Fucopentaosyl Iii Ceramide [cytosol]
   Note: unknown mechanism, however these blood groups need to make it to the extracellular surface of cells NJ

33. Blood Group Intracellular Transport
   (Gal)3 (Glc)1 (GlcNac)1 (LFuc)2 (Cer)1 [Golgi apparatus] ⇌ (Gal)3 (Glc)1 (GlcNac)1 (LFuc)2 (Cer)1 [cytosol]
   Note: unknown mechanism, however these blood groups need to make it to the extracellular surface of cells NJ

34. Transport of Fucosyl Galactosylgloboside, Golgi Apparatus
   Fucosyl Galactosylgloboside [cytosol] ⇌ Fucosyl Galactosylgloboside [Golgi apparatus]
   Evidence: PMID 8206147
   Note: unknown mechanism for transport - intracellular transport occurs, most details are unknown - see for example Varki glycobiology text or numerous reviews (PMID: 8206147) NJ

35. Transport of Gal-GlcNac-Gal Globoside, Golgi Apparatus
   Gal-GlcNac-Gal Globoside [cytosol] ⇌ Gal-GlcNac-Gal Globoside [Golgi apparatus]
   Evidence: PMID 8206147
   Note: unknown mechanism for transport - intracellular transport occurs, most details are unknown - see for example Varki glycobiology text or numerous reviews (PMID: 8206147) NJ

36. Blood Group Intracellular Transport
   (Gal)3 (Glc)1 (GlcNac)1 (LFuc)1 (Cer)1 [Golgi apparatus] ⇌ (Gal)3 (Glc)1 (GlcNac)1 (LFuc)1 (Cer)1 [cytosol]
   Note: unknown mechanism, however these blood groups need to make it to the extracellular surface of cells NJ

37. Blood Group Intracellular Transport
   (Gal)4 (Glc)1 (GlcNac)2 (LFuc)1 (Cer)1 [Golgi apparatus] ⇌ (Gal)4 (Glc)1 (GlcNac)2 (LFuc)1 (Cer)1 [cytosol]
   Note: unknown mechanism, however these blood groups need to make it to the extracellular surface of cells NJ

38. Blood Group Intracellular Transport
   (Gal)6 (Glc)1 (GlcNac)3 (LFuc)2 (Cer)1 [Golgi apparatus] ⇌ (Gal)6 (Glc)1 (GlcNac)3 (LFuc)2 (Cer)1 [cytosol]
   Note: unknown mechanism, however these blood groups need to make it to the extracellular surface of cells NJ

39. Transport of Gal-Gal-Gal-Gal-Gal-Glc-Cer
   Gal-Gal-Gal-Gal-Gal-Glc-Cer [cytosol] ⇌ Gal-Gal-Gal-Gal-Gal-Glc-Cer [Golgi apparatus]
   Evidence: PMID 8206147
   Note: unknown mechanism for transport - intracellular transport occurs, most details are unknown - see for example Varki glycobiology text or numerous reviews (PMID: 8206147) NJ

40. Transport of Galactosyl Glucosyl Ceramide
   Galactosyl Glucosyl Ceramide [cytosol] ⇌ Galactosyl Glucosyl Ceramide [Golgi apparatus]
   Note: unknown mechanism for transport - however must get to other intracellular compartments (e.g. lysosome for degradation) NJ

41. Galactocerebroside Intracellular Transport
   D-Galactosyl-N-Acylsphingosine [cytosol] ⇌ D-Galactosyl-N-Acylsphingosine [Golgi apparatus]
   Note: unknown mechanism for transport - not known if it is energy dependent or not, recycling and IC transport is important to get it to other areas of the cell NJ

42. Transport of Gd1Beta
   Gd1Beta [cytosol] ⇌ Gd1Beta [Golgi apparatus]
   Evidence: PMID 8206147
   Note: unknown mechanism for transport - intracellular transport occurs, most details are unknown - see for example Varki glycobiology text or numerous reviews (PMID: 8206147) NJ

43. Transport of Gd1C
   Gd1C [cytosol] ⇌ Gd1C [Golgi apparatus]
   Evidence: PMID 8206147
   Note: unknown mechanism for transport - intracellular transport occurs, most details are unknown - see for example Varki glycobiology text or numerous reviews (PMID: 8206147) NJ

44. Transport of Guanosine-5'-Diphosphate
   Guanosine-5'-Diphosphate [cytosol] ⇌ Guanosine-5'-Diphosphate [Golgi apparatus]
   Note: unknown mechanism for transport - likely translocated, unknown transporter/mechanism though NJ

45. Glucose Transport, Golgi Apparatus
   D-Glucose [cytosol] ⇌ D-Glucose [Golgi apparatus]
   Genes: SLC2A1
   Evidence: PMID 15384581

46. Transport of Gp1C Alpha
   Gp1C Alpha [cytosol] ⇌ Gp1C Alpha [Golgi apparatus]
   Evidence: PMID 8206147
   Note: unknown mechanism for transport - intracellular transport occurs, most details are unknown - see for example Varki glycobiology text or numerous reviews (PMID: 8206147) NJ

47. Transport of Gp1C
   Gp1C [cytosol] ⇌ Gp1C [Golgi apparatus]
   Evidence: PMID 8206147
   Note: unknown mechanism for transport - intracellular transport occurs, most details are unknown - see for example Varki glycobiology text or numerous reviews (PMID: 8206147) NJ

48. Transport of Gq1Balpha
   Gq1Balpha [cytosol] ⇌ Gq1Balpha [Golgi apparatus]
   Evidence: PMID 8206147
   Note: unknown mechanism for transport - intracellular transport occurs, most details are unknown - see for example Varki glycobiology text or numerous reviews (PMID: 8206147) NJ

49. Transport of Gq1B
   Gq1B [cytosol] ⇌ Gq1B [Golgi apparatus]
   Evidence: PMID 8206147
   Note: unknown mechanism for transport - intracellular transport occurs, most details are unknown - see for example Varki glycobiology text or numerous reviews (PMID: 8206147) NJ

50. Transport of Gt1A
   Gt1A [cytosol] ⇌ Gt1A [Golgi apparatus]
   Evidence: PMID 8206147
   Note: unknown mechanism for transport - intracellular transport occurs, most details are unknown - see for example Varki glycobiology text or numerous reviews (PMID: 8206147) NJ

51. H2O Transport, Golgi Apparatus
   Water [cytosol] ⇌ Water [Golgi apparatus]

52. Proton Diffusion, Golgi Apparatus
   Proton [Golgi apparatus] ⇌ Proton [cytosol]

53. Potassium Transport via Proton Antiport
   Proton [Golgi apparatus] + Potassium [cytosol] ⇌ Proton [cytosol] + Potassium [Golgi apparatus]
   Genes: SLC9A7 or SLC9A8
   Evidence: PMID 11279194, 15522866

54. Sodium Proton Antiporter (H:Na Is 1:1)
   Sodium [cytosol] + Proton [Golgi apparatus] ⇌ Proton [cytosol] + Sodium [Golgi apparatus]
   Genes: SLC9A7 or SLC9A8
   Evidence: PMID 11279194, 15522866

55. Transport of 9-O-Acetylated Gd3, Golgi Apparatus
   9-O-Acetylated Gd3 [cytosol] ⇌ 9-O-Acetylated Gd3 [Golgi apparatus]
   Evidence: PMID 8206147
   Note: unknown mechanism for transport - intracellular transport occurs, most details are unknown - see for example Varki glycobiology text or numerous reviews (PMID: 8206147) NJ

56. Transport of 9-O-Acetylated Gt3, Golgi Apparatus
   9-O-Acetylated Gt3 [cytosol] ⇌ 9-O-Acetylated Gt3 [Golgi apparatus]
   Evidence: PMID 8206147
   Note: unknown mechanism for transport - intracellular transport occurs, most details are unknown - see for example Varki glycobiology text or numerous reviews (PMID: 8206147) NJ

57. Phosphatidate Scramblase
   Phosphatidate [cytosol] ⇌ Phosphatidate [Golgi apparatus]
   Evidence: PMID 10856717

58. 3'-Phosphoadenylyl Sufate Golgi Transport
   3'-Phosphoadenylyl Sulfate [cytosol] ⇌ 3'-Phosphoadenylyl Sulfate [Golgi apparatus]
   Genes: SLC35B2
   Evidence: PMID 12716889

59. Adenosine 3', 5'-Bisphosphate Golgi Transport
   Adenosine 3,5-Bismonophosphate [Golgi apparatus] → Adenosine 3,5-Bismonophosphate [cytosol]

60. Phosphatidylcholine Scramblase
   Phosphatidylcholine [cytosol] ⇌ Phosphatidylcholine [Golgi apparatus]
   Evidence: PMID 10856717

61. Phosphate Transport, Golgi Apparatus
   Orthophosphate [Golgi apparatus] → Orthophosphate [cytosol]

62. Ser/Thr Transport (from Golgi to Lysosome)
   Protein-Linked Serine Or Threonine Residue (O-Glycosylation Site) [Golgi apparatus] ⇌ Protein-Linked Serine Or Threonine Residue (O-Glycosylation Site) [lysosome]
   Evidence: PMID 10811962, 11161786

63. Transport of Sulfatide Galactocerebroside
   Sulfatide Galactocerebroside [cytosol] ⇌ Sulfatide Galactocerebroside [Golgi apparatus]
   Note: unknown mechanism for transport - however must get to other intracellular compartments (e.g. lysosome for degradation) NJ

64. Sphingomyelin Intracellular Transport
   Sphingomyelin [cytosol] ⇌ Sphingomyelin [Golgi apparatus]
   Evidence: PMID 15907394
   Note: unknown mechanism for transport - however must get to other intracellular compartments (e.g. lysosome for degradation) NJ

65. Xyl-L-Ser (Protein) Transport from Endoplasmic Reticulum to Golgi Apparatus
   Xyl-L-Ser (Protein) [endoplasmic reticulum] → Xyl-L-Ser (Protein) [Golgi apparatus]
   Evidence: PMID 8496172
   Note: immunocytochemistry, subcellular fractionation, and electron microscopy have demonstrated that xylosylation begins in the ER and continues in the early Golgi [Kearns, J Biol Chem 1993] PMID: 8496172 NCD

66. Transport of gncore  1, Golgi Apparatus
   GlcNac-Alpha-1,4-Core 1 [Golgi apparatus] ⇌ GlcNac-Alpha-1,4-Core 1 [cytosol]

67. Transport of gncore  2, Golgi Apparatus
   GlcNac-Alpha-1,4-Core 2 [Golgi apparatus] ⇌ GlcNac-Alpha-1,4-Core 2 [cytosol]

68. Diacylglycerol Golgi Export
   Diglyceride [Golgi apparatus] → Diglyceride [cytosol]

69. Phytoceramide Transport, Golgi Apparatus
   Phytoceramide [cytosol] → Phytoceramide [Golgi apparatus]

70. Sphinganine Intracellular Transport
   Sphinganine [cytosol] ⇌ Sphinganine [Golgi apparatus]

71. Sphingosine Intracellular Transport
   Sphingosine [cytosol] ⇌ Sphingosine [Golgi apparatus]

72. Dihydroceramide Transport, Golgi Apparatus
   Dihydroceramide [cytosol] → Dihydroceramide [Golgi apparatus]

73. Phytosphingosine Transport, from Golgi to Cytosol (Flippase?)
   Phytosphingosine [Golgi apparatus] → Phytosphingosine [cytosol]

74. Fatty Acid Intracellular Transport
   R Total [cytosol] ⇌ R Total [Golgi apparatus]

75. Transport of Gd1A
   N-Acetylneuraminosyl-D-Galactosyl-N-Acetyl-D-Galactosaminyl-(N-Acetylneuraminosyl)-D-Galactosyl-D-Glucosylceramide Dianion [Golgi apparatus] → N-Acetylneuraminosyl-D-Galactosyl-N-Acetyl-D-Galactosaminyl-(N-Acetylneuraminosyl)-D-Galactosyl-D-Glucosylceramide Dianion [cytosol]

76. ADP/ATP Transporter, Golgi
   Adenosine Triphosphate [cytosol] + Adenosine Diphosphate [Golgi apparatus] → Adenosine Diphosphate [cytosol] + Adenosine Triphosphate [Golgi apparatus]

77. HMR 4955
   Disialyl-T Antigen [Golgi apparatus] → Disialyl-T Antigen [cytosol]

78. HMR 7182
   (Gal)1 (GalNAc)1 (GlcNAc)1 (Ser/Thr)1 [Golgi apparatus] → (Gal)1 (GalNAc)1 (GlcNAc)1 (Ser/Thr)1 [extracellular space]

79. HMR 7330
   (GlcNAc)7 (Man)3 (Asn)1 [Golgi apparatus] → (GlcNAc)7 (Man)3 (Asn)1 [extracellular space]

80. HMR 7431
   Protein-Linked Serine Residue (Glycosaminoglycan Attachment Site) [cytosol] ⇌ Protein-Linked Serine Residue (Glycosaminoglycan Attachment Site) [Golgi apparatus]

81. HMR 7432
   Protein-Linked Serine Residue (Glycosaminoglycan Attachment Site) [Golgi apparatus] ⇌ Protein-Linked Serine Residue (Glycosaminoglycan Attachment Site) [lysosome]

82. HMR 7437
   Sialyl-Tn Antigen [Golgi apparatus] → Sialyl-Tn Antigen [cytosol]

83. HMR 8084
   3,5-Cyclic Guanosine Monophosphate [cytosol] ⇌ 3,5-Cyclic Guanosine Monophosphate [Golgi apparatus]

84. HMR 8086
   3,5-Cyclic Adenosine Monophosphate [cytosol] ⇌ 3,5-Cyclic Adenosine Monophosphate [Golgi apparatus]

85. HMR 9665
   Adenosine Monophosphate [Golgi apparatus] ⇌ Adenosine Monophosphate [cytosol]

86. HMR 9667
   ((N-Acetyl-D-Glucosaminyl)5-(Alpha-D-Mannosyl)2-Beta-D-Mannosyl-Diacetylchitobiosyl)-L-Asparagine (Protein) [Golgi apparatus] ⇌ ((N-Acetyl-D-Glucosaminyl)5-(Alpha-D-Mannosyl)2-Beta-D-Mannosyl-Diacetylchitobiosyl)-L-Asparagine (Protein) [cytosol]

87. HMR 9669
   Core 5 [Golgi apparatus] ⇌ Core 5 [cytosol]

88. HMR 9670
   Core 7 [Golgi apparatus] ⇌ Core 7 [cytosol]

89. HMR 9671
   Core 8 [Golgi apparatus] ⇌ Core 8 [cytosol]

90. Cholesterol Efflux (ATP Depedent), Golgi Apparatus, EC 2.8.2.2
   Water [cytosol] + Adenosine Triphosphate [cytosol] + Cholesterol [Golgi apparatus] → Proton [cytosol] + Adenosine Diphosphate [cytosol] + Orthophosphate [cytosol] + Cholesterol [cytosol]
   Genes: ABCA1
   Evidence: PMID 10655069, 12600718

91. HMR 1916
   Cholesterol [cytosol] ⇌ Cholesterol [Golgi apparatus]
   Genes: HDLBP or NPC1

92. Transport of Guanosine-5'-Diphosphate-L-Fucose via CMP Antiport, Golgi Apparatus
   Guanosine-5'-Diphosphate-L-Fucose [cytosol] + Guanosine-5'-Monophosphate [Golgi apparatus] ⇌ Guanosine-5'-Diphosphate-L-Fucose [Golgi apparatus] + Guanosine-5'-Monophosphate [cytosol]
   Genes: SLC35C1
   Evidence: PMID 11326279, 11326280

93. Transport of GMP, Golgi Apparatus
   Guanosine-5'-Monophosphate [cytosol] ⇌ Guanosine-5'-Monophosphate [Golgi apparatus]
   Evidence: PMID 7706277

94. UDP-Gal Golgi Transport via CMP Antiport
   Uridine-5'-Diphosphate-D-Galactose [cytosol] + Uridine-5'-Monophosphate [Golgi apparatus] ⇌ Uridine-5'-Diphosphate-D-Galactose [Golgi apparatus] + Uridine-5'-Monophosphate [cytosol]
   Genes: SLC35A2
   Evidence: PMID 11784306, 8889805, 9010752, 9399569, 9562625

95. UDPglca Golgi Transport via UMP Antiport
   Uridine-5'-Diphosphate-Glucuronate [Golgi apparatus] + Uridine-5'-Monophosphate [cytosol] ⇌ Uridine-5'-Diphosphate-Glucuronate [cytosol] + Uridine-5'-Monophosphate [Golgi apparatus]

96. UDP-Xyl Golgi Transport via CMP Antiport
   Uridine-5'-Monophosphate [Golgi apparatus] + Uridine-5'-Diphosphate-Alpha-D-Xylose [cytosol] ⇌ Uridine-5'-Monophosphate [cytosol] + Uridine-5'-Diphosphate-Alpha-D-Xylose [Golgi apparatus]
   Genes: SLC35B4
   Evidence: PMID 15911612, 1730575, 3093474

97. UDP-Galnac Golgi Transport via CMP Antiport
   Uridine-5'-Monophosphate [Golgi apparatus] + Uridine-5'-Diphosphate-N-Acetyl-D-Galactosamine [cytosol] ⇌ Uridine-5'-Diphosphate-N-Acetyl-D-Galactosamine [Golgi apparatus] + Uridine-5'-Monophosphate [cytosol]
   Genes: SLC35A2
   Evidence: PMID 11784306, 8889805, 9010752, 9399569, 9562625

98. UDP-GlcNac Golgi Transport via CMP Antiport
   Uridine-5'-Diphosphate-N-Acetyl-Alpha-D-Glucosamine [cytosol] + Uridine-5'-Monophosphate [Golgi apparatus] ⇌ Uridine-5'-Diphosphate-N-Acetyl-Alpha-D-Glucosamine [Golgi apparatus] + Uridine-5'-Monophosphate [cytosol]
   Genes: SLC35D2
   Evidence: PMID 15082721, 15607426

Genes: CERT1, ABCA1, SLC35A1, SLC35C1, SLC2A1, SLC9A7, SLC9A8, SLC35B2, SLC35A2, SLC35B4, SLC35D2, HDLBP, NPC1

Subsystem: Transport, golgi apparatus